blankName (saracardoso/Metabolic_Models): Retinol metabolism
Organism: Homo sapiens
63 reactions and 99 genes.

1. MAR06632, EC 1.1.1.300
   NADP+ + retinol → H+ + NADPH + retinal  (endoplasmic reticulum)
   Genes: RDH11 or DHRS9 or RDH8 or RDH10 or RDH12 or DHRS3 Closed in the default model.

2. MAR06647, EC 1.2.1.36
   H2O + NAD+ + retinal → 2 H+ + NADH + retinoate  (endoplasmic reticulum)
   Genes: ALDH1A2 or ALDH1A1

3. MAR06658, EC 1.14.14.1
   H+ + NADPH + O2 + retinoate → 18-hydroxy-all-trans-retinoate + H2O + NADP+  (endoplasmic reticulum)
   Genes: CYP3A43 or CYP2D6 or CYP3A5 or CYP2C18 or CYP2E1 or CYP2J2 or CYP19A1 or CYP1B1 or CYP2C9 or CYP2C8 or CYP1A1 or CYP1A2 or CYP4B1 or CYP2U1 or CYP3A4 or CYP3A7 or CYP2C19 or CYP2S1 or CYP4F11 or CYP4Z1 or CYP4F12 or CYP4X1 or CYP4F8 or CYP2B6 or CYP2F1 or CYP2A13 or CYP2A7 or CYP2A6
   Evidence: PMID 12091498, 10823918

4. MAR06701, EC 1.14.-.-
   H+ + NADPH + O2 + retinoate → 4-hydroxy-all-trans-retinoate + H2O + NADP+  (endoplasmic reticulum)
   Genes: CYP26A1

5. MAR06703, EC 1.14.-.-
   4-hydroxy-all-trans-retinoate + H+ + NADPH + O2 → 4-oxo-all-trans-retinoate + 2 H2O + NADP+  (endoplasmic reticulum)
   Genes: CYP26B1

6. MAR08713, EC 2.4.1.17
   retinoate + UDP-glucuronate → retinoyl-glucuronide + UDP  (endoplasmic reticulum)
   Genes: UGT1A1 or UGT1A8 or UGT1A10

7. MAR06649, EC 1.14.14.1
   H+ + NADPH + O2 + retinal → 4-OH-retinal + H2O + NADP+  (endoplasmic reticulum)
   Genes: CYP1A2
   Evidence: PMID 9647871

8. MAR06650
   retinal → 9-cis-retinal  (endoplasmic reticulum)
   Genes: RBP2 or RBP1
   Evidence: PMID 9647871

9. MAR06652, EC 1.2.1.36
   9-cis-retinal + H2O + NAD+ ⇌ 9-cis-retinoate + 2 H+ + NADH  (endoplasmic reticulum)
   Genes: ALDH1A2 or ALDH1A1
   Evidence: PMID 11007799, 11279029, 10559215

10. MAR06660
   9-cis-retinoate → retinoate  (endoplasmic reticulum)
   Evidence: PMID 9647871 Closed in the default model.

11. MAR06665, EC 1.14.-.-
   9-cis-retinoate + NADPH + O2 → 4-oxo-9-cis-retinoate + H+ + H2O + NADP+  (endoplasmic reticulum)
   Genes: CYP26B1
   Evidence: PMID 12091498, 10823918

12. MAR06669, EC 2.4.1.17
   4-oxo-9-cis-retinoate + UDP-glucuronate → 4-oxo-9-cis-retinoyl-beta-glucuronide + UDP  (endoplasmic reticulum)
   Genes: UGT2B10 or UGT2A3 or UGT2B28 or UGT3A1 or UGT2B4 or UGT1A6 or UGT3A2 or UGT2B7 or UGT2A1 or UGT2B15 or UGT2B17 or UGT2B11 or UGT1A5 or UGT1A9 or UGT1A1 or UGT1A8 or UGT1A10 or UGT1A3 or UGT1A7 or UGT1A4
   Evidence: PMID 8295481

13. MAR06654, EC 1.14.14.1
   9-cis-retinal + H+ + NADPH + O2 → 4-OH-9-cis-retinal + H2O + NADP+  (endoplasmic reticulum)
   Genes: CYP1A2
   Evidence: PMID 9647871

14. MAR06656, EC 1.14.14.1
   4-OH-9-cis-retinal + H+ + NADPH + O2 → 4-oxo-9-cis-retinal + 2 H2O + NADP+  (endoplasmic reticulum)
   Genes: CYP1A2

15. MAR06673
   13-cis-retinal ⇌ retinal  (endoplasmic reticulum)
   Evidence: PMID 9647871

16. MAR06633, EC 1.1.1.1, 1.1.1.105
   NAD+ + retinol → H+ + NADH + retinal  (endoplasmic reticulum)
   Genes: HSD17B6 or RDH5 or ADHFE1 or SDR16C5 or ADH6 or ADH1A or ADH7 or ADH1B or ADH5 or ADH4 or ADH1C

17. MAR06636, EC 3.1.1.1, 3.1.1.3
   H2O + retinyl-ester → H+ + retinol + fatty acid pool  (cytosol)
   Genes: PNPLA4 or LIPE or PNPLA3 or LIPG or AADAC or DAGLA or RBP4 or CES5A or DAGLB or LIPC or CEL or CES3 or CES2 or PNLIP or PNPLA2 or LIPF or PNLIPRP1 or CES1 or PNLIPRP3 or PNLIPRP2 Closed in the default model.

18. MAR06630, EC 1.1.1.300
   NADP+ + retinol → H+ + NADPH + retinal  (cytosol)
   Genes: RDH11 or DHRS9 or RDH8 or RDH10 or RDH12 or DHRS3 Closed in the default model.

19. MAR06646, EC 1.2.1.36
   H2O + NAD+ + retinal → 2 H+ + NADH + retinoate  (cytosol)
   Genes: ALDH1A2 or ALDH1A1 Closed in the default model.

20. MAR06657, EC 1.14.14.1
   H+ + NADPH + O2 + retinoate → 18-hydroxy-all-trans-retinoate + H2O + NADP+  (cytosol)
   Genes: CYP3A43 or CYP2D6 or CYP3A5 or CYP2C18 or CYP2E1 or CYP2J2 or CYP19A1 or CYP1B1 or CYP2C9 or CYP2C8 or CYP1A1 or CYP1A2 or CYP4B1 or CYP2U1 or CYP3A4 or CYP3A7 or CYP2C19 or CYP2S1 or CYP4F11 or CYP4Z1 or CYP4F12 or CYP4X1 or CYP4F8 or CYP2B6 or CYP2F1 or CYP2A13 or CYP2A7 or CYP2A6
   Evidence: PMID 12091498, 10823918

21. MAR06700, EC 1.14.-.-
   H+ + NADPH + O2 + retinoate → 4-hydroxy-all-trans-retinoate + H2O + NADP+  (cytosol)
   Genes: CYP26A1

22. MAR06702, EC 1.14.-.-
   4-hydroxy-all-trans-retinoate + H+ + NADPH + O2 → 4-oxo-all-trans-retinoate + 2 H2O + NADP+  (cytosol)
   Genes: CYP26B1

23. MAR08698
   2 H+ + NADPH + retinoate ⇌ H2O + NADP+ + retinal  (cytosol)

24. MAR06648, EC 1.14.14.1
   H+ + NADPH + O2 + retinal → 4-OH-retinal + H2O + NADP+  (cytosol)
   Genes: CYP1A2
   Evidence: PMID 9647871

25. MAR06651
   retinal → 11-cis-retinal  (cytosol)
   Genes: RBP2 or RBP1 Closed in the default model.

26. MAR06638, EC 1.1.1.105
   11-cis-retinal + H+ + NADH → 11-cis-retinol + NAD+  (cytosol)
   Genes: HSD17B6 or RDH5 or RDH16 or RLBP1 or DHRS4 or SDR16C5 or DHRS4L2 or RBP3 Closed in the default model.

27. MAR08711
   11-cis-retinol ⇌ retinol  (cytosol)

28. MAR06631, EC 1.1.1.1, 1.1.1.105
   NAD+ + retinol → H+ + NADH + retinal  (cytosol)
   Genes: HSD17B6 or RDH5 or ADHFE1 or SDR16C5 or ADH6 or ADH1A or ADH7 or ADH1B or ADH5 or ADH4 or ADH1C Closed in the default model.

29. MAR06690
   APE + H+ + H2O ⇌ PE-LD pool + retinal  (cytosol)

30. MAR06691
   A2PE-H2 + H2O ⇌ APE + H+ + retinal  (cytosol)

31. MAR08702
   9-cis-retinal ⇌ retinal  (cytosol)

32. MAR06634, EC 1.14.-.-
   NADPH + O2 + retinol → 4-oxoretinol + H+ + H2O + NADP+  (cytosol)
   Genes: CYP26A1

33. MAR06641, EC 1.14.-.-
   H+ + NADPH + O2 + retinol → 4-hydroxyvitamin A1 + H2O + NADP+  (cytosol)
   Genes: CYP26B1
   Evidence: PMID 9581846

34. MAR06643
   retinol → 9-cis-retinol  (cytosol)
   Genes: RBP2 or RBP1

35. MAR06645
   retinol → 13-cis-retinol  (cytosol)
   Genes: RBP2 or RBP1

36. MAR08710, EC 1.1.1.315
   13-cis-retinal + H+ + NADH ⇌ 13-cis-retinol + NAD+  (cytosol)
   Genes: RDH5

37. MAR08709, EC 1.1.1.105
   11-cis-retinal + H+ + NADPH → 11-cis-retinol + NADP+  (cytosol)
   Genes: HSD17B6 or RDH5 or RDH16 or RLBP1 or DHRS4 or SDR16C5 or DHRS4L2 or RBP3 Closed in the default model.

38. MAR08700
   H+ + NADPH + O2 + retinoate → 4-hydroxyretinoic acid + H2O + NADP+  (cytosol)
   Genes: CYP2J2 or CYP2C9 or CYP2C8 Closed in the default model.

39. MAR06637, EC 3.1.1.64
   H2O + retinyl-ester → 11-cis-retinol + H+ + fatty acid pool  (cytosol)
   Genes: RPE65 Closed in the default model.

40. MAR06642, EC 1.14.-.-
   H+ + NADPH + O2 + retinol → 4-hydroxyvitamin A1 + H2O + NADP+  (endoplasmic reticulum)
   Genes: CYP26B1
   Evidence: PMID 9581846

41. MAR06644, EC 1.1.1.105
   9-cis-retinal + H+ + NADH → 9-cis-retinol + NAD+  (cytosol)
   Genes: HSD17B6 or RDH5 or RDH16 or RLBP1 or DHRS4 or SDR16C5 or DHRS4L2 or RBP3 Closed in the default model.

42. MAR06653, EC 1.14.14.1
   9-cis-retinal + H+ + NADPH + O2 → 4-OH-9-cis-retinal + H2O + NADP+  (cytosol)
   Genes: CYP1A2
   Evidence: PMID 9647871

43. MAR06655, EC 1.14.14.1
   4-OH-9-cis-retinal + H+ + NADPH + O2 → 4-oxo-9-cis-retinal + 2 H2O + NADP+  (cytosol)
   Genes: CYP1A2

44. MAR06659
   9-cis-retinoate → retinoate  (cytosol)
   Evidence: PMID 9647871 Closed in the default model.

45. MAR06664, EC 1.14.-.-
   9-cis-retinoate + NADPH + O2 → 4-oxo-9-cis-retinoate + H+ + H2O + NADP+  (cytosol)
   Genes: CYP26B1
   Evidence: PMID 12091498, 10823918

46. MAR06668, EC 2.4.1.17
   4-oxo-9-cis-retinoate + UDP-glucuronate ⇌ 4-oxo-9-cis-retinoyl-beta-glucuronide + UDP  (cytosol)
   Genes: UGT2B10 or UGT2A3 or UGT2B28 or UGT3A1 or UGT2B4 or UGT1A6 or UGT3A2 or UGT2B7 or UGT2A1 or UGT2B15 or UGT2B17 or UGT2B11 or UGT1A5 or UGT1A9 or UGT1A1 or UGT1A8 or UGT1A10 or UGT1A3 or UGT1A7 or UGT1A4
   Evidence: PMID 8295481

47. MAR06672
   13-cis-retinal → retinal  (cytosol)
   Evidence: PMID 9647871 Closed in the default model.

48. MAR06674, EC 1.2.1.36
   13-cis-retinal + H2O + NAD+ → 2 H+ + NADH + retinoate  (endoplasmic reticulum)
   Genes: ALDH1A2 or ALDH1A1
   Evidence: PMID 10559215 Closed in the default model.

49. MAR06675, EC 1.2.1.36
   13-cis-retinal + H2O + NAD+ ⇌ 13-cis-retinoate + 2 H+ + NADH  (cytosol)
   Genes: ALDH1A2 or ALDH1A1
   Evidence: PMID 10559215, 11007799

50. MAR06661
   13-cis-retinoate → retinoate  (cytosol)
   Genes: GSTM1
   Evidence: PMID 9647871 Closed in the default model.

51. MAR06679, EC 2.4.1.17
   13-cis-retinoate + UDP-glucuronate → 13-cis-retinoyl-glucuronide + UDP  (cytosol)
   Genes: UGT2B10 or UGT2A3 or UGT2B28 or UGT3A1 or UGT2B4 or UGT1A6 or UGT3A2 or UGT2B7 or UGT2A1 or UGT2B15 or UGT2B17 or UGT2B11 or UGT1A5 or UGT1A9 or UGT1A1 or UGT1A8 or UGT1A10 or UGT1A3 or UGT1A7 or UGT1A4
   Evidence: PMID 10702251

52. MAR06687, EC 1.14.-.-
   13-cis-retinoate + H+ + NADPH + O2 → 5,8-epoxy-13-cis-retinoate + H2O + NADP+  (cytosol)
   Genes: CYP26B1
   Evidence: PMID 11221542

53. MAR06676, EC 1.2.1.36
   13-cis-retinal + H2O + NAD+ ⇌ 13-cis-retinoate + 2 H+ + NADH  (endoplasmic reticulum)
   Genes: ALDH1A2 or ALDH1A1
   Evidence: PMID 10559215, 11007799

54. MAR06662
   13-cis-retinoate → retinoate  (endoplasmic reticulum)
   Evidence: PMID 9647871 Closed in the default model.

55. MAR06680, EC 2.4.1.17
   13-cis-retinoate + UDP-glucuronate → 13-cis-retinoyl-beta-D-glucuronide + UDP  (endoplasmic reticulum)
   Genes: UGT2B10 or UGT2A3 or UGT2B28 or UGT3A1 or UGT2B4 or UGT1A6 or UGT3A2 or UGT2B7 or UGT2A1 or UGT2B15 or UGT2B17 or UGT2B11 or UGT1A5 or UGT1A9 or UGT1A1 or UGT1A8 or UGT1A10 or UGT1A3 or UGT1A7 or UGT1A4
   Evidence: PMID 10702251

56. MAR06682, EC 1.14.-.-
   13-cis-retinoate + H+ + NADPH + O2 → 4-oxo-13-cis-retinoate + H2O + NADP+  (endoplasmic reticulum)
   Genes: CYP26B1
   Evidence: PMID 12091498, 10823918

57. MAR08717, EC 2.4.1.17
   13-cis-retinoate + UDP-glucuronate → 13-cis-retinoyl-glucuronide + UDP  (endoplasmic reticulum)
   Genes: UGT1A1 or UGT1A8 or UGT1A10 Closed in the default model.

58. MAR06677, EC 1.14.-.-
   13-cis-retinal + H+ + NADPH + O2 → 4-OH-13-cis-retinal + H2O + NADP+  (cytosol)
   Genes: CYP26A1
   Evidence: PMID 9647871

59. MAR06678, EC 1.14.-.-
   13-cis-retinal + H+ + NADPH + O2 → 4-OH-13-cis-retinal + H2O + NADP+  (endoplasmic reticulum)
   Genes: CYP26A1
   Evidence: PMID 9647871

60. MAR06692
   A2PE-H2 + FAD ⇌ A2PE + FADH2  (cytosol)

61. MAR06693
   A2PE + H2O ⇌ H+ + N-retinylidene-N-retinylethanolamine + phosphatidate-LD-PE pool  (cytosol)

62. MAR08697, EC 3.1.6.14
   beta-carotene + O2 → 2 retinal  (cytosol)
   Genes: BCO1

63. MAR08699
   13-cis-retinal + H2O + NADP+ → 13-cis-retinoate + 2 H+ + NADPH  (cytosol) Closed in the default model.

Genes: RDH11, DHRS9, RDH8, RDH10, RDH12, DHRS3, HSD17B6, RDH5, ADHFE1, SDR16C5, ADH6, ADH1A, ADH7, ADH1B, ADH5, ADH4, ADH1C, CYP26A1, PNPLA4, LIPE, PNPLA3, LIPG, AADAC, DAGLA, RBP4, CES5A, DAGLB, LIPC, CEL, CES3, CES2, PNLIP, PNPLA2, LIPF, PNLIPRP1, CES1, PNLIPRP3, PNLIPRP2, RPE65, RDH16, RLBP1, DHRS4, DHRS4L2, RBP3, CYP26B1, RBP2, RBP1, ALDH1A2, ALDH1A1, CYP1A2, CYP3A43, CYP2D6, CYP3A5, CYP2C18, CYP2E1, CYP2J2, CYP19A1, CYP1B1, CYP2C9, CYP2C8, CYP1A1, CYP4B1, CYP2U1, CYP3A4, CYP3A7, CYP2C19, CYP2S1, CYP4F11, CYP4Z1, CYP4F12, CYP4X1, CYP4F8, CYP2B6, CYP2F1, CYP2A13, CYP2A7, CYP2A6, GSTM1, UGT2B10, UGT2A3, UGT2B28, UGT3A1, UGT2B4, UGT1A6, UGT3A2, UGT2B7, UGT2A1, UGT2B15, UGT2B17, UGT2B11, UGT1A5, UGT1A9, UGT1A1, UGT1A8, UGT1A10, UGT1A3, UGT1A7, UGT1A4, BCO1